SRR9274948.asm1 (Gibbons-Lab/2021_microbiome_course_data): Galactose metabolism
Organism: an organism or community that the file does not name
3 reactions and 2 genes.
The model file names no subsystems; reactions are grouped by the subsystem or pathway that their identifiers have in BiGG, VMH, KEGG or MetaCyc, so a group may be only a fragment of its pathway.

- D-Galactose 6-phosphate <-> D-Tagatose 6-phosphate in the cytosol. Galactose-6-phosphate isomerase, no gene assigned.
- Alpha-D-Galactose 1-phosphate + H+ + UTP <-> Diphosphate + UDPgalactose in the cytosol. Galactose 1 phosphate uridylyltransferase (EC 2.7.7.10, 2.7.7.64), encoded by k141_47_120.
- H2O + Raffinose -> D-Galactose + Sucrose in the cytosol. Raffinose galactohydrolase (EC 3.2.1.22), encoded by k141_2_17.